One subsystem of C_symbiosum (DriesClose/Validation-PaRMMoSaHN), a genome-scale metabolic model of an organism or community that the file does not name: 6 reactions and 3 genes.

- 2 S-Adenosyl-L-methionine + UroporphyrinogenIII ⇌ H+ + 2 S-Adenosyl-homocysteine + Precorrin 2 in the cytosol. S-Adenosyl-L-methionine:uroporphyrin-III C-methyltransferase (EC 2.1.1.107), encoded by NOEMGP_03065. KEGG R03194; MetaNetX MNXR105137.
- S-Adenosyl-L-methionine + Precorrin 4 ⇌ H+ + S-Adenosyl-homocysteine + Precorrin 5 in the cytosol. S-adenosyl-L-methionine:precorrin-4 C11 methyltransferase (EC 2.1.1.133), encoded by NOEMGP_03215. MetaNetX MNXR102392.
- S-Adenosyl-L-methionine + UroporphyrinogenIII ⇌ H+ + S-Adenosyl-homocysteine + Precorrin 1 in the cytosol. S-adenosyl-L-methionine:uroporphyrinogen-III C-methyltransferase (EC 2.1.1.107), encoded by NOEMGP_03065. KEGG R07237; MetaNetX MNXR110922.
- S-Adenosyl-L-methionine + Precorrin 1 ⇌ S-Adenosyl-homocysteine + Precorrin 2 in the cytosol. S-adenosyl-L-methionine:precorrin-1 C-methyltransferase (EC 2.1.1.107), encoded by NOEMGP_03065. KEGG R07238; MetaNetX MNXR110923.
- S-Adenosyl-L-methionine + Cobalt-precorrin 4 → H+ + S-Adenosyl-homocysteine + Cobalt-precorrin 5 in the cytosol. cobalt-precorrin-4 methyltransferase (EC 2.1.1.133), encoded by NOEMGP_03215.
- 2 H2O + 2 ATP + 2 L-Glutamine + Hydrogenobyrinate → 2 Phosphate + 2 H+ + 2 ADP + 2 L-Glutamate + Hydrogenobyrinate diamide in the cytosol. rxn06887 (EC 6.3.5.9), encoded by NOEMGP_03195.

Genes: NOEMGP_03065, NOEMGP_03215, NOEMGP_03195

Subsystem: cob(II)yrinate a,c-diamide biosynthesis II (late cobalt incorporation)